Peptidoglycan biosynthesis in Corynebacterium atypicum
Subsystem of 191610.3 (emmamglass/ProbioticsAndWomensHealth), a genome-scale metabolic model of Corynebacterium atypicum. It holds 8 reactions and 10 genes.
The model file names no subsystems; reactions are grouped by the subsystem or pathway that their identifiers have in BiGG, VMH, KEGG or MetaCyc, so a group may be only a fragment of its pathway.
Gene identifiers with a prefix, such as clj:CLJU_c32240, appear to be sequence matches in KEGG and can belong to other species.

1. Undecaprenyl-diphosphate phosphohydrolase, EC 3.6.1.27
   Bactoprenyl diphosphate + H2O → Undecaprenylphosphate + Phosphate + 2 H+  (cytosol)
   Genes: clj:CLJU_c32240 or cax:CATYP_05195

2. Udpmurac(Oyl-L-Ala-D-Gamma-Glu-L-Lys-D-Ala-D-Ala):Undecaprenyl-Phosphate Phospho-N-Acetylmuramoyl-Pentapeptide-Transferase, EC 2.7.8.13
   UDPMurAc(oyl-L-Ala-D-gamma-Glu-L-Lys-D-Ala-D-Ala) + Undecaprenylphosphate ⇌ MurAc(oyl-L-Ala-D-gamma-Glu-L-Lys-D-Ala-D-Ala)-diphospho- undecaprenol + UMP  (cytosol)
   Genes: cax:CATYP_07335

3. Udp-N-Acetylmuramoyl-L-Alanyl-Gamma-D-Glutamyl-Meso-2,6-Diaminopimeloyl-D-Alanyl-D-Alanine:Undecaprenyl-Phosphate Phospho-N-Acetylmuramoyl-Pentapeptide-Transferase, EC 2.7.8.13
   UDP-N-acetylmuramoyl-L-alanyl-D-glutamyl-6-carboxy-L-lysyl-D-alanyl- D-alanine + Undecaprenylphosphate ⇌ Undecaprenyl-diphospho-N-acetylmuramoyl-L-alanyl-D-glutamyl-meso-2-6-diaminopimeloyl-D-alanyl-D-alanine + UMP  (cytosol)
   Genes: cax:CATYP_07335

4. Udp-N-Acetyl-D-Glucosamine:Undecaprenyl-Diphospho-N-Acetylmuramoyl-L-Alanyl-Gamma-D-Glutamyl-Meso-2,6-Diaminopimeloyl-D-Alanyl-D-Alanine 4-Beta-N-Acetylglucosaminlytransferase, EC 2.4.1.227
   UDP-N-acetylglucosamine + Undecaprenyl-diphospho-N-acetylmuramoyl-L-alanyl-D-glutamyl-meso-2-6-diaminopimeloyl-D-alanyl-D-alanine ⇌ Undecaprenyl-diphospho-N-acetylmuramoyl--N-acetylglucosamine-L-ala-D-glu-meso-2-6-diaminopimeloyl-D-ala-D-ala + UDP  (cytosol)
   Genes: cax:CATYP_07320 or lxy:O159_16300

5. Udp-N-Acetyl-D-Glucosamine:N-Acetyl-Alpha-D-Muramyl(Oyl-L-Ala-Gamma-D-Glu-L-Lys-D-Ala-D-Ala)-Diphosphoundecaprenol 4-Beta-N-Acetylglucosaminlytransferase, EC 2.4.1.227
   UDP-N-acetylglucosamine + MurAc(oyl-L-Ala-D-gamma-Glu-L-Lys-D-Ala-D-Ala)-diphospho- undecaprenol ⇌ Undecaprenyl-diphospho-N-acetylmuramoyl-(N-acetylglucosamine)-L-alanyl-gamma-D-glutamyl-L-lysyl-D-alanyl-D-alanine + UDP  (cytosol)
   Genes: cax:CATYP_07320 or lxy:O159_16300

6. Udp-N-Acetylmuramoyl-L-Alanyl-D-Glutamyl-L-Lysine:Alanyl-D-Alanine Ligase (Adp-Forming), EC 6.3.2.10
   UDP-N-acetylmuramoyl-L-alanyl-D-glutamyl-L-lysine + ATP + Ala-Ala ⇌ UDP-N-acetylmuramoyl-L-alanyl-D-glutamyl-L-lysyl-D-alanyl-D-alanine + ADP + Phosphate + H+  (cytosol)
   Genes: cfk:CFRA_08100 or slac:SKTS_14590 or hmo:HM1_1592 or halk:CUU95_12670 or thu:AC731_011185

7. UDP-N-acetylmuramoyl-L-alanyl-D-glutamate:L-lysine ligase, EC 6.3.2.7
   ATP + L-Lysine + UDP-N-acetylmuramoyl-L-alanyl-D-glutamate → UDP-N-acetylmuramoyl-L-alanyl-gamma-D-glutamyl-L-lysine + ADP + Phosphate + H+  (cytosol)

8. UDP-N-acetylmuramoyl-L-alanyl-D-glutamyl-L-lysine:alanyl-D-alanine, EC 6.3.2.10
   UDP-N-acetylmuramoyl-L-alanyl-gamma-D-glutamyl-L-lysine + ATP + Ala-Ala → UDPMurAc(oyl-L-Ala-D-gamma-Glu-L-Lys-D-Ala-D-Ala) + ADP + Phosphate + H+  (cytosol)

Genes: clj:CLJU_c32240, cax:CATYP_05195, cax:CATYP_07335, cax:CATYP_07320, lxy:O159_16300, cfk:CFRA_08100, slac:SKTS_14590, hmo:HM1_1592, halk:CUU95_12670, thu:AC731_011185